lane122s000536_megahit (franciscozorrilla/soil_auxo): Vitamins and Cofactor Biosynthesis
Organism: an organism or community that the file does not name
5 reactions and 3 genes.
The model file names no subsystems; reactions are grouped by the subsystem or pathway that their identifiers have in BiGG, VMH, KEGG or MetaCyc, so a group may be only a fragment of its pathway.

reaction | equation | compartment | EC | gene rule | PMID
ACPS: Acyl Carrier Protein Synthase | Coenzyme A + H2O -> 2 H+ + Pantetheine 4'-phosphate + Adenosine 3',5'-bisphosphate | cytosol | 3.6.1.- | k141_191_flag_0_multi_187_9904_len_467785_167 | -
HMPK2: Hydroxymethylpyrimidine kinase (CTP) | 4-Amino-5-hydroxymethyl-2-methylpyrimidine + CTP -> 4-Amino-2-methyl-5-phosphomethylpyrimidine + CDP + H+ | cytosol | - | k141_170_flag_0_multi_189_9909_len_497546_426 | -
HMPK3: Hydroxymethylpyrimidine kinase (UTP) | 4-Amino-5-hydroxymethyl-2-methylpyrimidine + UTP -> 4-Amino-2-methyl-5-phosphomethylpyrimidine + H+ + UDP | cytosol | - | k141_170_flag_0_multi_189_9909_len_497546_426 | -
HMPK4: Hydroxymethylpyrimidine kinase (GTP) | 4-Amino-5-hydroxymethyl-2-methylpyrimidine + GTP -> 4-Amino-2-methyl-5-phosphomethylpyrimidine + GDP + H+ | cytosol | - | k141_170_flag_0_multi_189_9909_len_497546_426 | -
PPPGO4: Protoporphyrinogen oxidase (anaerobic, FAD) | 3 Flavin adenine dinucleotide oxidized + Protoporphyrinogen IX -> 3 Flavin adenine dinucleotide reduced + Protoporphyrin | cytosol | - | k141_136_flag_0_multi_193_9580_len_110344_5 | -